Cardiolipin Biosynthesis CL(12:0/15:0/22:0/23:1(9Z)) (SMP0006129, PW006927)

Organism: Saccharomyces cerevisiae
Category: Metabolite Pathway / Metabolic

Description:
The biosynthesis of cardiolipin (CL) begins in the endoplasmic reticulum. Glycerone phosphate interacts with an NADPH resulting in the release of NADP and glycerol 3-phosphate. Glycerol 3-phosphate reacts with glycerol-3-phosphate O-acyltransferase resulting in the release of 1-acyl-sn-glycerol 3-phosphate (lysophosphatidic acid or LysoPA). The resulting compound reacts with an acyl-CoA via lysophosphatidate acyltransferase, resulting in the release of a phosphatidic acid (PA or 1,2-diacyl-sn-glycerol 3-phosphate). Phosphatidic acid is transported to the mitochondrial outer membrane. Once in, it gets transported into the mitochondrial inner membrane. The phosphatidic acid reacts with cytidine triphosphate through a phosphatidate cytidyltransferase resulting in the release of a CDP-diacylglycerol (CDP-DG). The resulting compound reacts with a glycerol 3-phosphate through a CDP-diacylglycerol-glycerol-3-phosphate 3-phosphatidyltransferase resulting in the release of cytidine monophosphate and phosphatidylglycerophosphate (PGP). PGP reacts with phosphatidylglycerophosphatase GEP4 resulting in the release of phosphatidylglycerol (PG). PG reacts with a CDP-DG through a cardiolipin synthase resulting in the release of CL and cytidine monophosphate. Cardiolipin remodelling begins with the removal of an acyl chain to form 1-monolysocardiolipin (1-MLCL) via the lipase Cld1p. This is followed by the enzyme Taz1p transferring an acyl chain from a phospholipid (e.g. phosphatidylcholine) to reform cardiolipin.

Reactions and transport:
1. Hydrogen Ion + Glycerone phosphate + NADPH => NADP + Glycerol 3-phosphate
2. (2E)-Hexadecenoyl-CoA + Glycerol 3-phosphate => Coenzyme A + 1-palmitoylglycerol 3-phosphate; catalyst: Glycerol-3-phosphate O-acyltransferase (GPT2, SCT1)
3. Palmityl-CoA + 1-palmitoylglycerol 3-phosphate => Coenzyme A + PA(12:0/15:0); catalyst: oleoyl-CoA: lysophosphatidate acyltransferase (LOA1, ALE1, TGL4, SLC1, TGL5)
4. Transport: PA(12:0/15:0) [Mitochondrial Outer Membrane] => PA(12:0/15:0) [Inner Membrane]; transporter: Ups1/Mdm35p heterodimer (UPS1, MDM35)
5. Transport: PA(12:0/15:0) [Endoplasmic Reticulum] => PA(12:0/15:0) [Mitochondrial Outer Membrane]; transporter: ERMES COMPLEX (MMM1, MDM12, MDM10, MDM34)
6. Cytidine triphosphate + Hydrogen Ion + PA(12:0/15:0) => CDP-DG(12:0/15:0) + Pyrophosphate; catalyst: Phosphatidate cytidylyltransferase (CDS1, TAM41); EC 2.7.7.41
7. CDP-DG(12:0/15:0) + Glycerol 3-phosphate => Cytidine monophosphate + PGP(16:0/16:0) + Hydrogen Ion; catalyst: CDP-diacylglycerol--glycerol-3-phosphate 3-phosphatidyltransferase (PGS1); EC 2.7.8.5
8. Water + PGP(16:0/16:0) => PG(16:0/16:0) + Phosphate; catalyst: Phosphatidylglycerophosphatase GEP4, mitochondrial (GEP4); EC 3.1.3.27
9. PG(16:0/16:0) + CDP-DG(22:0/23:1(9Z)) => Cytidine monophosphate + Hydrogen Ion + CL(12:0/15:0/22:0/23:1(9Z)); catalyst: Cardiolipin synthase (CMP-forming) (CRD1); EC 2.7.8.41
10. CL(12:0/15:0/22:0/23:1(9Z)) => CL(12:0/15:0/22:0/23:1(9Z)) (the change is not specified)
11. CL(12:0/15:0/22:0/23:1(9Z)) => 1-MLCL(0:0/12:0/15:0/22:0); catalyst: lipase Cldp1 (CENPK1137D_3078)
12. 1-MLCL(0:0/12:0/15:0/22:0) => 2-MLCL(12:0/15:0/22:0/0:0)
13. 2-MLCL(12:0/15:0/22:0/0:0) => 2-MLCL(12:0/15:0/22:0/0:0) (the change is not specified)
14. 2-MLCL(12:0/15:0/22:0/0:0) => CL(12:0/15:0/22:0/23:1(9Z)); catalyst: transacylase Taz1p (CENPK1137D_1833)

Proteins:
Glycerol-3-phosphate O-acyltransferase 2 (GPT2, P36148); Glycerol-3-phosphate O-acyltransferase 1 (SCT1, P32784); acyl-CoA:lyso-phospholipid acyltransferase (ALE1, Q08548); Probable 1-acyl-sn-glycerol-3-phosphate acyltransferase (SLC1, P33333); Lipase 4 (TGL4, P36165); Lysophosphatidic acid:oleoyl-CoA acyltransferase 1 (LOA1, Q06508); Lipase 5 (TGL5, Q12043); CDP-diacylglycerol--glycerol-3-phosphate 3-phosphatidyltransferase (PGS1, P25578); Phosphatidate cytidylyltransferase, mitochondrial (TAM41, P53230); Phosphatidylglycerophosphatase GEP4, mitochondrial (GEP4, P38812); Protein UPS1, mitochondrial (UPS1, Q05776); Mitochondrial distribution and morphology protein 34 (MDM34, P53083); Phosphatidate cytidylyltransferase (CDS1, P38221); Mitochondrial distribution and morphology protein 35 (MDM35, O60200); Maintenance of mitochondrial morphology protein 1 (MMM1, P41800); Mitochondrial distribution and morphology protein 10 (MDM10, P18409); Mitochondrial distribution and morphology protein 12 (MDM12, Q92328); Cardiolipin synthase (CMP-forming) (CRD1, Q07560); lipase Cldp1 (CENPK1137D_3078, N1P9W4); transacylase Taz1p (CENPK1137D_1833, N1NWI7)

Metabolites:
(2E)-Hexadecenoyl-CoA; 1-MLCL(0:0/12:0/15:0/22:0); 1-palmitoylglycerol 3-phosphate; 2-MLCL(12:0/15:0/22:0/0:0); CDP-DG(12:0/15:0); CDP-DG(22:0/23:1(9Z)); CL(12:0/15:0/22:0/23:1(9Z)); Coenzyme A; Cytidine monophosphate; Cytidine triphosphate; Glycerol 3-phosphate; Glycerone phosphate; Hydrogen Ion; NADP; NADPH; PA(12:0/15:0); PG(16:0/16:0); PGP(16:0/16:0); Palmityl-CoA; Phosphate; Pyrophosphate; Water

References:
PMID 8196651, PMID 7961476, PMID 15210723, PMID 7476212, PMID 8789261, PMID 9169874, PMID 11544256, PMID 8196765, PMID 24374639, PMID 7608137, PMID 1332308, PMID 8972579, PMID 8203164